Path2Models BMID000000140703: genome-scale metabolic model of Rhodopseudomonas palustris (strain HaA2)
Generated automatically from KEGG and MetaCyc with the SuBliMinaL Toolbox for the Path2Models project (PMID 24180668). The file also holds 2210 placeholder transport steps without genes, one for each metabolite, which are not listed.

The model has 2231 reactions, 4357 metabolites and 1943 genes. Metabolites by compartment: intracellular 2162, extracellular 2162, biomass 33.
The model assigns no subsystems; reactions are grouped by the KEGG pathway of their KEGG reaction, so a group may be only a fragment of its pathway. Arrows are two-way because the pipeline did not curate directions.

Subsystems (reactions, genes):
- Reactions with no subsystem: 830, 697
- Purine metabolism: 82, 116
- Porphyrin and chlorophyll metabolism: 72, 96
- Pyrimidine metabolism: 64, 67
- Arginine and proline metabolism: 52, 100
- Pyruvate metabolism: 49, 92
- Fatty acid biosynthesis: 44, 46
- Glycine, serine and threonine metabolism: 40, 70
- Glyoxylate and dicarboxylate metabolism: 40, 89
- Methane metabolism: 39, 90
- Carbon fixation pathways in prokaryotes: 37, 108
- Cysteine and methionine metabolism: 37, 56
- Glycolysis / Gluconeogenesis: 35, 93
- Tyrosine metabolism: 34, 51
- Amino sugar and nucleotide sugar metabolism: 33, 42
- Benzoate degradation: 33, 69
- Fatty acid degradation: 32, 72
- Aminobenzoate degradation: 31, 67
- Phenylalanine, tyrosine and tryptophan biosynthesis: 31, 35
- Alanine, aspartate and glutamate metabolism: 30, 59
- Valine, leucine and isoleucine degradation: 29, 59
- Butanoate metabolism: 29, 82
- Folate biosynthesis: 28, 25
- Citrate cycle (TCA cycle): 26, 49
- Phenylalanine metabolism: 26, 69
- Carotenoid biosynthesis: 26, 12
- One carbon pool by folate: 25, 24
- Glycerophospholipid metabolism: 25, 35
- Aminoacyl-tRNA biosynthesis: 25, 53
- Carbon fixation in photosynthetic organisms: 24, 50
- Pentose phosphate pathway: 24, 37
- Valine, leucine and isoleucine biosynthesis: 24, 32
- Starch and sucrose metabolism: 23, 31
- Ubiquinone and other terpenoid-quinone biosynthesis: 23, 16
- Nitrogen metabolism: 23, 50
- Propanoate metabolism: 22, 62
- Tryptophan metabolism: 21, 64
- Fatty acid elongation: 20, 41
- Glutathione metabolism: 19, 38
- Pantothenate and CoA biosynthesis: 19, 44
- Histidine metabolism: 19, 27
- Lipopolysaccharide biosynthesis: 19, 22
- Nicotinate and nicotinamide metabolism: 19, 30
- Terpenoid backbone biosynthesis: 18, 32
- Galactose metabolism: 17, 12
- Lysine biosynthesis: 17, 33
- Fructose and mannose metabolism: 16, 22
- Biotin metabolism: 16, 28
- Vitamin B6 metabolism: 15, 12
- Biosynthesis of unsaturated fatty acids: 14, 29
- Peptidoglycan biosynthesis: 14, 20
- Riboflavin metabolism: 14, 19
- Sulfur metabolism: 13, 20
- Limonene and pinene degradation: 13, 18
- beta-Alanine metabolism: 12, 28
- Chlorocyclohexane and chlorobenzene degradation: 12, 8
- Cyanoamino acid metabolism: 11, 17
- Geraniol degradation: 11, 16
- Chloroalkane and chloroalkene degradation: 11, 15
- Thiamine metabolism: 11, 15
- Lysine degradation: 10, 40
- Styrene degradation: 10, 37
- Selenocompound metabolism: 10, 17
- Dioxin degradation: 8, 11
- Glycerolipid metabolism: 8, 12
- Inositol phosphate metabolism: 7, 11
- D-Glutamine and D-glutamate metabolism: 7, 28
- Phosphonate and phosphinate metabolism: 7, 12
- Streptomycin biosynthesis: 7, 20
- Xylene degradation: 7, 9
- C5-Branched dibasic acid metabolism: 6, 17
- Taurine and hypotaurine metabolism: 6, 12
- Naphthalene degradation: 6, 7
- Phenylpropanoid biosynthesis: 6, 3
- Steroid degradation: 6, 3
- alpha-Linolenic acid metabolism: 6, 25
- Pentose and glucuronate interconversions: 5, 9
- Isoquinoline alkaloid biosynthesis: 5, 7
- Tropane, piperidine and pyridine alkaloid biosynthesis: 5, 6
- Polycyclic aromatic hydrocarbon degradation: 5, 17
- Toluene degradation: 5, 14
- Sesquiterpenoid and triterpenoid biosynthesis: 5, 4
- Ascorbate and aldarate metabolism: 4, 6
- Synthesis and degradation of ketone bodies: 4, 12
- Caprolactam degradation: 4, 11
- Bisphenol degradation: 4, 7
- Polyketide sugar unit biosynthesis: 4, 11
- Nitrotoluene degradation: 4, 16
- Lipoic acid metabolism: 4, 2
- Primary bile acid biosynthesis: 4, 2
- Glucosinolate biosynthesis: 3, 3
- Betalain biosynthesis: 3, 2
- Fluorobenzoate degradation: 3, 3
- D-Arginine and D-ornithine metabolism: 3, 1
- D-Alanine metabolism: 3, 8
- Arachidonic acid metabolism: 3, 7
- Steroid biosynthesis: 3, 3
- Atrazine degradation: 2, 8
- Novobiocin biosynthesis: 2, 4
- Ethylbenzene degradation: 2, 3
- Retinol metabolism: 2, 5
- Butirosin and neomycin biosynthesis: 2, 5
- Benzoxazinoid biosynthesis: 1, 4
- Biosynthesis of vancomycin group antibiotics: 1, 5
- Tetracycline biosynthesis: 1, 4
- Aflatoxin biosynthesis: 1, 4
- Ether lipid metabolism: 1, 1
- Zeatin biosynthesis: 1, 1
- N-Glycan biosynthesis: 1, 1
- Penicillin and cephalosporin biosynthesis: 1, 1
- Stilbenoid, diarylheptanoid and gingerol biosynthesis: 1, 7
- Biosynthesis of ansamycins: 1, 2
- Biosynthesis of type II polyketide products: 1, 2
- Linoleic acid metabolism: 1, 1

Biomass reaction BIOMASS_REACTION: glycine + L-tyrosine zwitterion + L-aspartate(1-) + L-lysinium(1+) + L-threonine zwitterion + L-isoleucine zwitterion + L-leucine zwitterion + L-valine zwitterion + L-argininium(1+) + L-asparagine zwitterion + glutamate(1-) + L-glutamine zwitterion + L-proline + L-histidine zwitterion + L-alanine zwitterion + L-serine + L-cysteine zwitterion + L-methionine zwitterion + L-phenylalanine + L-tryptophan zwitterion + AMP + GMP(3-) + CMP + UMP(2-) + dAMP + dGMP(2-) + dCMP(2-) + dTMP + glycogen + ATP => ADP + phosphate + biomass